One subsystem of Shewanella_baltica_A7_bc53__testmultiplegenomes_RAST_fbamodel_SEED_model (TheMEMOLab/SalmonMicrobialGenomeAtlas_SMGA), a genome-scale metabolic model of Shewanella baltica: 4 reactions and 5 genes.
The model file names no subsystems; reactions are grouped by the subsystem or pathway that their identifiers have in BiGG, VMH, KEGG or MetaCyc, so a group may be only a fragment of its pathway.

reaction | equation | compartment | EC | gene rule | PMID
Sedoheptulose 1,7-bisphosphate D-glyceraldehyde-3-phosphate-lyase | Sedoheptulose 1,7-bisphosphate ⇌ Glycerone-phosphate + D-Erythrose4-phosphate | cytosol_0 | 4.1.2.-, 4.1.2.13 | Shewanella_baltica_A7_bc53__testmultiplegenomes.RAST.CDS.900 | -
D fructose 6 phosphate D erythrose 4 phosphate lyase adding phosphate acetyl phosphate forming | Phosphate + D-fructose-6-phosphate ⇌ H2O + Acetylphosphate + D-Erythrose4-phosphate | cytosol_0 | 4.1.2.22 | Shewanella_baltica_A7_bc53__testmultiplegenomes.RAST.CDS.3663 | -
D Fructose 6 phosphate D glyceraldehyde 3 phosphate glycolaldehyde transferase | D-fructose-6-phosphate + Glyceraldehyde3-phosphate ⇌ D-Xylulose5-phosphate + D-Erythrose4-phosphate | cytosol_0 | 2.2.1.1 | Shewanella_baltica_A7_bc53__testmultiplegenomes.RAST.CDS.897 or Shewanella_baltica_A7_bc53__testmultiplegenomes.RAST.CDS.896 | -
ATP:D-ribulose-5-phosphate 1-phosphotransferase | ATP + D-Ribulose5-phosphate → ADP + H+ + D-Ribulose 1,5-bisphosphate | cytosol_0 | 2.7.1.19 | Shewanella_baltica_A7_bc53__testmultiplegenomes.RAST.CDS.3963 | -

Subsystem: Carbon fixation in photosynthetic organisms